Ascorbate and aldarate metabolism in Thermosynechococcus elongatus (strain BP-1)
Subsystem of Path2Models BMID000000140975, a genome-scale metabolic model of Thermosynechococcus elongatus (strain BP-1). It holds 1 reaction and 1 gene.
The model assigns no subsystems; reactions are grouped by the KEGG pathway of their KEGG reaction, so a group may be only a fragment of its pathway. Arrows are two-way because the pipeline did not curate directions.

- H2O + UDP-D-glucose(2-) + 2 NAD(+) <=> 3 H(+) + 2 NADH(2-) + UDP-alpha-D-glucuronate(3-) in the intracellular. UDP-glucose:NAD+ 6-oxidoreductase (EC 1.1.1.22), encoded by tll0664. KEGG R00286.